MetaCyc:Rubisco shunt in an organism or community that the file does not name
Subsystem of Model Exported from COBRA Toolbox (emilpaulitz/PCM), a genome-scale metabolic model of an organism or community that the file does not name. It holds 29 reactions and 18 genes.

1. Pyr kinase (PyrK_h_EXP_1), EC 2.7.1.40
   Adenosine 5-diphosphate + Phosphoenolpyruvate + H+, proton + 0.00452863 prot_G00051 + 0.00474052 prot_G00692 => Adenosine 5-triphosphate + Pyruvate  (chloroplast)
   Genes: ATSah_0_1G38900 and ATSah_0_3G32110

2. Ru5P kinase (Ru5PK_h), EC 2.7.1.19
   Adenosine 5-triphosphate + Ribulose 5-phosphate + 0.0168559 prot_G00067 => Adenosine 5-diphosphate + H+, proton + Ribulose 1,5-bisphosphate  (chloroplast)
   Genes: ATSah_0_1G38530

3. Pyr kinase (PyrK_h_EXP_2), EC 2.7.1.40
   Adenosine 5-diphosphate + Phosphoenolpyruvate + H+, proton + 0.00474052 prot_G00692 + 0.00459929 prot_G01208 => Adenosine 5-triphosphate + Pyruvate  (chloroplast)
   Genes: ATSah_0_3G32110 and ATSah_0_5G51280

4. D-Fructose 6-phosphate:D-glyceraldehyde-3-phosphate glycolaldehyde transferase (reversible) (R01067_REV_EXP_1), EC 2.2.1.1
   2 H+, proton + Xylulose 5-phosphate + Erythrose 4-phosphate + 0.173234 prot_G00594 => D-Fructose 6-phosphate + Glyceraldehyde 3-phosphate  (chloroplast)
   Genes: ATSah_0_2G45450

5. D-Fructose 6-phosphate:D-glyceraldehyde-3-phosphate glycolaldehyde transferase (R01067_EXP_1), EC 2.2.1.1
   D-Fructose 6-phosphate + Glyceraldehyde 3-phosphate + 0.173234 prot_G00594 => 2 H+, proton + Xylulose 5-phosphate + Erythrose 4-phosphate  (chloroplast)
   Genes: ATSah_0_2G45450

6. D-Fructose 6-phosphate:D-glyceraldehyde-3-phosphate glycolaldehyde transferase (reversible) (R01067_REV_EXP_2), EC 2.2.1.1
   2 H+, proton + Xylulose 5-phosphate + Erythrose 4-phosphate + 0.173354 prot_G00765 => D-Fructose 6-phosphate + Glyceraldehyde 3-phosphate  (chloroplast)
   Genes: ATSah_0_3G55630

7. D-Fructose 6-phosphate:D-glyceraldehyde-3-phosphate glycolaldehyde transferase (R01067_EXP_2), EC 2.2.1.1
   D-Fructose 6-phosphate + Glyceraldehyde 3-phosphate + 0.173354 prot_G00765 => 2 H+, proton + Xylulose 5-phosphate + Erythrose 4-phosphate  (chloroplast)
   Genes: ATSah_0_3G55630

8. sedoheptulose-7-phosphate:D-glyceraldehyde-3-phosphate glyceronetransferase (R08575), EC 2.2.1.2
   2 H+, proton + Glyceraldehyde 3-phosphate + Sedoheptulose 7-phosphate + 0.849979 prot_G01499 => D-Fructose 6-phosphate + Erythrose 4-phosphate  (chloroplast)
   Genes: ATSah_0_5G21230

9. sedoheptulose-7-phosphate:D-glyceraldehyde-3-phosphate glyceronetransferase (reversible) (R08575_REV), EC 2.2.1.2
   D-Fructose 6-phosphate + Erythrose 4-phosphate + 0.495503 prot_G01499 => 2 H+, proton + Glyceraldehyde 3-phosphate + Sedoheptulose 7-phosphate  (chloroplast)
   Genes: ATSah_0_5G21230

10. D-Ribulose-5-phosphate 3-epimerase (reversible) (R01529_REV), EC 5.1.3.1
   Xylulose 5-phosphate + 0.000975235 prot_G01454 => Ribulose 5-phosphate  (chloroplast)
   Genes: ATSah_0_5G59600

11. D-Ribulose-5-phosphate 3-epimerase (R01529), EC 5.1.3.1
   Ribulose 5-phosphate + 0.000975235 prot_G01454 => Xylulose 5-phosphate  (chloroplast)
   Genes: ATSah_0_5G59600

12. RuBisCO (RBC_h_EXP_1), EC 4.1.1.39
   H2O, water + Ribulose 1,5-bisphosphate + CO2, carbon dioxide + 1.14905 prot_G00331 + 3.0458 prot_G01691 => 2 H+, proton + 2 3-Phosphoglycerate + rubisco carboxylation/oxygenation constraint  (chloroplast)
   Genes: ATSah_0_CG10300 and ATSah_0_1G59540

13. D-phosphoglycerate 2,3-phosphomutase (reversible) (R01518_REV_EXP_1), EC 5.4.2.11, 5.4.2.12
   3-Phosphoglycerate + 0.0163716 prot_G00001 => 2-Phosphoglycerate  (chloroplast)
   Genes: ATSah_0_1G30470

14. 2-phospho-D-glycerate hydro-lyase (phosphoenolpyruvate-forming) (R00658), EC 4.2.1.11
   2-Phosphoglycerate + 0.0517983 prot_G00042 => H2O, water + Phosphoenolpyruvate  (chloroplast)
   Genes: ATSah_0_1G66110

15. 2-phospho-D-glycerate hydro-lyase (phosphoenolpyruvate-forming) (reversible) (R00658_REV), EC 4.2.1.11
   H2O, water + Phosphoenolpyruvate + 0.34968 prot_G00042 => 2-Phosphoglycerate  (chloroplast)
   Genes: ATSah_0_1G66110

16. D-phosphoglycerate 2,3-phosphomutase (R01518_EXP_1), EC 5.4.2.11, 5.4.2.12
   2-Phosphoglycerate + 0.00271155 prot_G00001 => 3-Phosphoglycerate  (chloroplast)
   Genes: ATSah_0_1G30470

17. D-phosphoglycerate 2,3-phosphomutase (reversible) (R01518_REV_EXP_2), EC 5.4.2.11, 5.4.2.12
   3-Phosphoglycerate + 0.016358 prot_G00222 => 2-Phosphoglycerate  (chloroplast)
   Genes: ATSah_0_1G69920

18. D-phosphoglycerate 2,3-phosphomutase (R01518_EXP_2), EC 5.4.2.11, 5.4.2.12
   2-Phosphoglycerate + 0.00270929 prot_G00222 => 3-Phosphoglycerate  (chloroplast)
   Genes: ATSah_0_1G69920

19. RuBisCO (RBC_h_EXP_10), EC 4.1.1.39
   H2O, water + Ribulose 1,5-bisphosphate + CO2, carbon dioxide + 1.15257 prot_G01420 + 3.0458 prot_G01640 => 2 H+, proton + 2 3-Phosphoglycerate + rubisco carboxylation/oxygenation constraint  (chloroplast)
   Genes: ATSah_0_CG10820 and ATSah_0_5G37610

20. RuBisCO (RBC_h_EXP_11), EC 4.1.1.39
   H2O, water + Ribulose 1,5-bisphosphate + CO2, carbon dioxide + 1.15447 prot_G01368 + 3.0458 prot_G01600 => 2 H+, proton + 2 3-Phosphoglycerate + rubisco carboxylation/oxygenation constraint  (chloroplast)
   Genes: ATSah_0_CG10840 and ATSah_0_5G37600

21. RuBisCO (RBC_h_EXP_12), EC 4.1.1.39
   H2O, water + Ribulose 1,5-bisphosphate + CO2, carbon dioxide + 1.15257 prot_G01420 + 3.0458 prot_G01600 => 2 H+, proton + 2 3-Phosphoglycerate + rubisco carboxylation/oxygenation constraint  (chloroplast)
   Genes: ATSah_0_CG10840 and ATSah_0_5G37610

22. RuBisCO (RBC_h_EXP_2), EC 4.1.1.39
   H2O, water + Ribulose 1,5-bisphosphate + CO2, carbon dioxide + 1.14905 prot_G00331 + 3.0458 prot_G01678 => 2 H+, proton + 2 3-Phosphoglycerate + rubisco carboxylation/oxygenation constraint  (chloroplast)
   Genes: ATSah_0_CG10740 and ATSah_0_1G59540

23. RuBisCO (RBC_h_EXP_3), EC 4.1.1.39
   H2O, water + Ribulose 1,5-bisphosphate + CO2, carbon dioxide + 1.14905 prot_G00331 + 3.0458 prot_G01640 => 2 H+, proton + 2 3-Phosphoglycerate + rubisco carboxylation/oxygenation constraint  (chloroplast)
   Genes: ATSah_0_CG10820 and ATSah_0_1G59540

24. RuBisCO (RBC_h_EXP_4), EC 4.1.1.39
   H2O, water + Ribulose 1,5-bisphosphate + CO2, carbon dioxide + 1.14905 prot_G00331 + 3.0458 prot_G01600 => 2 H+, proton + 2 3-Phosphoglycerate + rubisco carboxylation/oxygenation constraint  (chloroplast)
   Genes: ATSah_0_CG10840 and ATSah_0_1G59540

25. RuBisCO (RBC_h_EXP_5), EC 4.1.1.39
   H2O, water + Ribulose 1,5-bisphosphate + CO2, carbon dioxide + 1.15447 prot_G01368 + 3.0458 prot_G01691 => 2 H+, proton + 2 3-Phosphoglycerate + rubisco carboxylation/oxygenation constraint  (chloroplast)
   Genes: ATSah_0_CG10300 and ATSah_0_5G37600

26. RuBisCO (RBC_h_EXP_6), EC 4.1.1.39
   H2O, water + Ribulose 1,5-bisphosphate + CO2, carbon dioxide + 1.15257 prot_G01420 + 3.0458 prot_G01691 => 2 H+, proton + 2 3-Phosphoglycerate + rubisco carboxylation/oxygenation constraint  (chloroplast)
   Genes: ATSah_0_CG10300 and ATSah_0_5G37610

27. RuBisCO (RBC_h_EXP_7), EC 4.1.1.39
   H2O, water + Ribulose 1,5-bisphosphate + CO2, carbon dioxide + 1.15447 prot_G01368 + 3.0458 prot_G01678 => 2 H+, proton + 2 3-Phosphoglycerate + rubisco carboxylation/oxygenation constraint  (chloroplast)
   Genes: ATSah_0_CG10740 and ATSah_0_5G37600

28. RuBisCO (RBC_h_EXP_8), EC 4.1.1.39
   H2O, water + Ribulose 1,5-bisphosphate + CO2, carbon dioxide + 1.15257 prot_G01420 + 3.0458 prot_G01678 => 2 H+, proton + 2 3-Phosphoglycerate + rubisco carboxylation/oxygenation constraint  (chloroplast)
   Genes: ATSah_0_CG10740 and ATSah_0_5G37610

29. RuBisCO (RBC_h_EXP_9), EC 4.1.1.39
   H2O, water + Ribulose 1,5-bisphosphate + CO2, carbon dioxide + 1.15447 prot_G01368 + 3.0458 prot_G01640 => 2 H+, proton + 2 3-Phosphoglycerate + rubisco carboxylation/oxygenation constraint  (chloroplast)
   Genes: ATSah_0_CG10820 and ATSah_0_5G37600